Methionine Metabolism in an organism or community that the file does not name
Subsystem of model_Formicicum_BIT2 (pg42876/Formicicum_project), a genome-scale metabolic model of an organism or community that the file does not name. It holds 24 reactions and 14 genes.
The model file names no subsystems; reactions are grouped by the subsystem or pathway that their identifiers have in BiGG, VMH, KEGG or MetaCyc, so a group may be only a fragment of its pathway.

- Hydrogen sulfide + O-Succinyl-L-homoserine ⇌ L-Homocysteine + Succinate in the cytosol. h2s_c + suchms_c ⇌ hcys__L_c + succ_c (EC 2.5.1.48), encoded by EKF85067 or EKF85085.
- O Acetyl L homoserine + Thiosulfate + Reduced thioredoxin ⇌ H+ + Oxidized thioredoxin + Acetate + L-Homocysteine + Sulfite in the cytosol. trdrd_c + tsul_c + achms_c ⇌ ac_c + h_c + hcys__L_c + so3_c + trdox_c, encoded by EKF85067 or EKF85085.
- O Acetyl L homoserine + L-Cysteine ⇌ L-Cystathionine + H+ + Acetate in the cytosol. cys__L_c + achms_c ⇌ ac_c + cyst__L_c + h_c (EC 2.5.1.48), encoded by EKF85067 or EKF85085.
- O Acetyl L homoserine + Methanethiol ⇌ H+ + Acetate + L-Methionine in the cytosol. achms_c + ch4s_c ⇌ ac_c + h_c + met__L_c (EC 2.5.1.49), encoded by EKF85067 and EKF85056 and EKF85085.
- L-Glutamate + 4-Methylthio-2-oxobutanoate ⇌ H+ + 2-Oxoglutarate + L-Methionine in the cytosol. glu__L_c + 4met2obut_c ⇌ akg_c + h_c + met__L_c (EC 2.6.1.57, 2.6.1.5), encoded by EKF86053 or EKF86050.
- ATP + H2O + L-Methionine → S-Adenosyl-L-methionine + Diphosphate + Phosphate in the cytosol. atp_c + h2o_c + met__L_c → amet_c + pi_c + ppi_c (EC 2.5.1.6), encoded by EKF86853.
- 2 3 Carboxy 3 aminopropyl L histidine + S-Adenosyl-L-methionine → H+ + 2 3 Carboxy 3 methylammonio propyl L histidine + S-Adenosyl-L-homocysteine in the cytosol. amet_c + caphis_c → ahcys_c + h_c + cmaphis_c (EC 2.1.1.98), encoded by EKF86085.
- H2O + S-Adenosyl-L-homocysteine ⇌ L-Homocysteine + Adenosine in the cytosol. ahcys_c + h2o_c ⇌ adn_c + hcys__L_c (EC 3.3.1.1), encoded by EKF86249.
- L-Homocysteine + 5-Methyltetrahydrofolate → H+ + 5,6,7,8-Tetrahydrofolate + L-Methionine in the cytosol. 5mthf_c + hcys__L_c → h_c + met__L_c + thf_c (EC 2.1.1.13), encoded by EKF85127.
- H2O + L-Methionine → 2-Oxobutanoate + Ammonium + Methanethiol in the cytosol. h2o_c + met__L_c → 2obut_c + nh4_c + ch4s_c (EC 4.4.1.11), encoded by EKF85067 or EKF85085.
- H2O + O-Succinyl-L-homoserine ⇌ H+ + 2-Oxobutanoate + Ammonium + Succinate in the cytosol. h2o_c + suchms_c ⇌ 2obut_c + h_c + nh4_c + succ_c (EC 2.5.1.48, 4.2.99.9), encoded by EKF85067 and EKF85085.
- 5 Methyltetrahydropteroyltri L glutamate C25H36N8O12 + H+ + L-Homocysteine ⇌ Tetrahydropteroyltri L glutamate C24H34N8O12 + L-Methionine in the cytosol. h_c + hcys__L_c + mhpglu_c ⇌ met__L_c + hpglu_c, encoded by EKF86833.
- 5 Methyltetrahydropteroyltri L glutamate C25H36N8O12 + L-Homocysteine → Tetrahydropteroyltri L glutamate C24H34N8O12 + L-Methionine in the cytosol. hcys__L_c + mhpglu_c → met__L_c + hpglu_c (EC 2.1.1.14), encoded by EKF85127.
- L-Serine + L-Homocysteine → L-Cystathionine + H2O in the cytosol. hcys__L_c + ser__L_c → cyst__L_c + h2o_c (EC 4.2.1.22), encoded by EKF85056.
- L-Cystathionine + H2O → L-Cysteine + 2-Oxobutanoate + Ammonium in the cytosol. cyst__L_c + h2o_c → 2obut_c + cys__L_c + nh4_c (EC 4.4.1.1), encoded by EKF85067 or EKF85085.
- L-Cysteine + O-Succinyl-L-homoserine → L-Cystathionine + H+ + Succinate in the cytosol. cys__L_c + suchms_c → cyst__L_c + h_c + succ_c (EC 2.5.1.48), encoded by EKF85067 and EKF85085.
- L-Cystathionine + H2O → Pyruvate + Ammonium + L-Homocysteine in the cytosol. cyst__L_c + h2o_c → hcys__L_c + nh4_c + pyr_c (EC 4.4.1.8), encoded by EKF85067 or EKF85085 or EKF86050.
- CoA + 3-hydroxy-5-phosphonooxypentane-2,4-dione → Acetyl-CoA + Dihydroxyacetone phosphate in the cytosol. coa_c + dhptdd_c → accoa_c + dhap_c, encoded by EKF84937.
- Acetyl-CoA + L-Homoserine ⇌ O Acetyl L homoserine + CoA in the cytosol. accoa_c + hom__L_c ⇌ coa_c + achms_c (EC 2.3.1.31), encoded by EKF85067 or EKF85085 or EKF86869.
- O Acetyl L homoserine + Hydrogen sulfide → H+ + Acetate + L-Homocysteine in the cytosol. h2s_c + achms_c → ac_c + h_c + hcys__L_c (EC 2.5.1.49), encoded by EKF85067 or EKF85085.
- H2O + L-Cystathionine → Ammonium + L-Homocysteine + Pyruvate in the peroxisome/glyoxysome. cyst__L_x + h2o_x → hcys__L_x + nh4_x + pyr_x (EC 4.4.1.8), encoded by EKF85085.
- Hydrogen sulfide + O-Succinyl-L-homoserine → H+ + L-Homocysteine + Succinate in the cytosol. h2s_c + suchms_c → h_c + hcys__L_c + succ_c (EC 2.5.1.48), encoded by EKF85067 or EKF85085.
- L-methionine-R-sulfoxide + Reduced thioredoxin → Oxidized thioredoxin + H2O + L-Methionine in the cytosol. metsox_R__L_c + trdrd_c → h2o_c + met__L_c + trdox_c (EC 1.8.4.14), encoded by EKF86318.
- L-Methionine Sulfoxide + Reduced thioredoxin → Oxidized thioredoxin + H2O + L-Methionine in the cytosol. metsox_S__L_c + trdrd_c → h2o_c + met__L_c + trdox_c (EC 1.8.4.13, 1.8.4.14), encoded by EKF84807.